Inositol phosphate metabolism in Saccharomyces cerevisiae S288C (part 1 of 2)
Subsystem of The Consensus Genome-Scale Metabolic Model of Yeast (hongzhonglu/digital_cell_course), a genome-scale metabolic model of Saccharomyces cerevisiae S288C. It holds 133 reactions and 16 genes.

- 4-diphospho-1D-myo-inositol pentakisphosphate + H2O => H+ + myo-inositol hexakisphosphate + phosphate in the cytoplasm. 4PP-IP5 depyrophosphorylation to IP6 (EC 2.7.4.21, 2.7.4.24, 3.6.1.52, 3.6.1.60), encoded by VIP1 [YLR410W] or DDP1 [YOR163W]. PMID 17412958. model.S(601,56) curated (PR #222) | rxnDirection curated (PR #227)
- 5-diphospho-1D-myo-inositol pentakisphosphate + H2O => H+ + myo-inositol hexakisphosphate + phosphate in the cytoplasm. 5-diphosphoinositol-1,2,3,4,6-pentakisphosphate diphosphohydrolase (EC 3.6.1.52, 3.6.1.60), encoded by DDP1 [YOR163W]. PMID 10419486. model.S(601,65) curated (PR #222)
- 5-diphospho-1D-myo-inositol pentakisphosphate + 2 H+ + phosphate <=> 4,5-bis(diphospho)-1D-myo-inositol tetrakisphosphate + H2O in the cytoplasm. 5PP-IP5 pyrophosphorylation to 4,5-PP2-IP4 (EC 2.7.4.21, 2.7.4.24), encoded by VIP1 [YLR410W]. PMID 17412958.
- 5-diphospho-1D-myo-inositol pentakisphosphate + 2 H+ + phosphate <=> 5,6-bis(diphospho)-1D-myo-inositol tetrakisphosphate + H2O in the cytoplasm. 5PP-IP5 pyrophosphorylation to 5,6-PP2-IP4 (EC 2.7.4.21, 2.7.4.24), encoded by VIP1 [YLR410W]. PMID 17412958.
- 5,6-bis(diphospho)-1D-myo-inositol tetrakisphosphate + 3 H2O => 3 H+ + myo-inositol 1,3,4,5,6-pentakisphosphate + 3 phosphate in the cytoplasm. diphosphoinositol-1,3,4,6-tetrakisphosphate diphosphohydrolase (EC 3.6.1.52, 3.6.1.60), encoded by DDP1 [YOR163W]. PMID 10419486. model.S(601,314) curated (PR #222)
- 6-diphospho-1D-myo-inositol pentakisphosphate + H2O => H+ + myo-inositol hexakisphosphate + phosphate in the cytoplasm. 6PP-IP5 depyrophosphorylation to IP6 (EC 2.7.4.21, 2.7.4.24, 3.6.1.52, 3.6.1.60), encoded by VIP1 [YLR410W] or DDP1 [YOR163W]. PMID 17412958. model.S(601,75) curated (PR #222) | rxnDirection curated (PR #227)
- 1D-myo-inositol 1,4,5-trisphosphate + ATP => 1D-myo-inositol 1,4,5,6-tetrakisphosphate + ADP + H+ in the nucleus. inositol-1,4,5-triphosphate 6-kinase, nucleus (EC 2.7.1.151), encoded by ARG82 [YDR173C]. PMID 11956213. model.S(607,459) curated (PR #222)
- 1D-myo-inositol 1,4,5,6-tetrakisphosphate + ATP => ADP + H+ + myo-inositol 1,3,4,5,6-pentakisphosphate in the nucleus. inositol-1,4,5,6- tetrakisphosphate 3-kinase, nucleus (EC 2.7.1.151), encoded by ARG82 [YDR173C]. PMID 11956213. model.S(607,458) curated (PR #222)
- ATP + myo-inositol 1,3,4,5,6-pentakisphosphate => ADP + H+ + myo-inositol hexakisphosphate in the nucleus. inositol-1,3,4,5,6-pentakisphosphate 2-kinase (EC 2.7.1.158), encoded by IPK1 [YDR315C]. PMID 10960485. model.S(607,456) curated (PR #222)
- 1D-myo-inositol 1,4,5-trisphosphate + ATP => 1D-myo-inositol 1,3,4,5-tetrakisphosphate + ADP + H+ in the nucleus. inositol-1,4,5-trisphosphate 3-kinase, nucleus (EC 2.7.1.151), encoded by ARG82 [YDR173C]. PMID 11956213. model.S(607,460) curated (PR #222)
- 1D-myo-inositol 1,3,4,5-tetrakisphosphate + ATP => ADP + H+ + myo-inositol 1,3,4,5,6-pentakisphosphate in the nucleus. inositol-1,3,4,5-triphosphate 6-kinase, nucleus (EC 2.7.1.151), encoded by ARG82 [YDR173C]. PMID 11956213. model.S(607,457) curated (PR #222)
- D-glucose 6-phosphate => 1D-myo-inositol 1-phosphate in the cytoplasm. myo-inositol-1-phosphate synthase (EC 5.5.1.4), encoded by INO1 [YJL153C].
- 1D-myo-inositol 1-phosphate + H2O => myo-inositol + phosphate in the cytoplasm. myo-inositol 1-phosphatase (EC 3.1.3.25), encoded by INM2 [YDR287W] or INM1 [YHR046C]. PMID 10844654.
- CDP-diacylglycerol (1-16:0, 2-16:1) + myo-inositol => 2 H+ + CMP + 1-phosphatidyl-1D-myo-inositol (1-16:0, 2-16:1) in the endoplasmic reticulum membrane. PI synthase (1-16:0, 2-16:1), ER membrane (EC 2.7.8.11), encoded by PIS1 [YPR113W]. PMID 22345606. model.S(1281,1146) curated (PR #222)
- CDP-diacylglycerol (1-16:1, 2-16:1) + myo-inositol => 2 H+ + CMP + 1-phosphatidyl-1D-myo-inositol (1-16:1, 2-16:1) in the endoplasmic reticulum membrane. PI synthase (1-16:1, 2-16:1), ER membrane (EC 2.7.8.11), encoded by PIS1 [YPR113W]. PMID 22345606. model.S(1281,1147) curated (PR #222)
- CDP-diacylglycerol (1-18:0, 2-16:1) + myo-inositol => 2 H+ + CMP + 1-phosphatidyl-1D-myo-inositol (1-18:0, 2-16:1) in the endoplasmic reticulum membrane. PI synthase (1-18:0, 2-16:1), ER membrane (EC 2.7.8.11), encoded by PIS1 [YPR113W]. PMID 22345606. model.S(1281,1148) curated (PR #222)
- CDP-diacylglycerol (1-18:1, 2-16:1) + myo-inositol => 2 H+ + CMP + 1-phosphatidyl-1D-myo-inositol (1-18:1, 2-16:1) in the endoplasmic reticulum membrane. PI synthase (1-18:1, 2-16:1), ER membrane (EC 2.7.8.11), encoded by PIS1 [YPR113W]. PMID 22345606. model.S(1281,1149) curated (PR #222)
- CDP-diacylglycerol (1-16:0, 2-18:1) + myo-inositol => 2 H+ + CMP + 1-phosphatidyl-1D-myo-inositol (1-16:0, 2-18:1) in the endoplasmic reticulum membrane. PI synthase (1-16:0, 2-18:1), ER membrane (EC 2.7.8.11), encoded by PIS1 [YPR113W]. PMID 22345606. model.S(1281,1150) curated (PR #222)
- CDP-diacylglycerol (1-16:1, 2-18:1) + myo-inositol => 2 H+ + CMP + 1-phosphatidyl-1D-myo-inositol (1-16:1, 2-18:1) in the endoplasmic reticulum membrane. PI synthase (1-16:1, 2-18:1), ER membrane (EC 2.7.8.11), encoded by PIS1 [YPR113W]. PMID 22345606. model.S(1281,1151) curated (PR #222)
- CDP-diacylglycerol (1-18:0, 2-18:1) + myo-inositol => 2 H+ + CMP + 1-phosphatidyl-1D-myo-inositol (1-18:0, 2-18:1) in the endoplasmic reticulum membrane. PI synthase (1-18:0, 2-18:1), ER membrane (EC 2.7.8.11), encoded by PIS1 [YPR113W]. PMID 22345606. model.S(1281,1152) curated (PR #222)
- CDP-diacylglycerol (1-18:1, 2-18:1) + myo-inositol => 2 H+ + CMP + 1-phosphatidyl-1D-myo-inositol (1-18:1, 2-18:1) in the endoplasmic reticulum membrane. PI synthase (1-18:1, 2-18:1), ER membrane (EC 2.7.8.11), encoded by PIS1 [YPR113W]. PMID 22345606. model.S(1281,1153) curated (PR #222)
- H2O + 1-phosphatidyl-1D-myo-inositol 3-phosphate (1-16:0, 2-16:1) => 2 H+ + phosphate + 1-phosphatidyl-1D-myo-inositol (1-16:0, 2-16:1) in the endoplasmic reticulum membrane. PI 3-P phosphatase (1-16:0, 2-16:1), ER membrane (EC 3.1.3.-), encoded by SAC1 [YKL212W]. PMID 22345606. model.S(1281,1802) curated (PR #222)
- H2O + 1-phosphatidyl-1D-myo-inositol 3-phosphate (1-16:1, 2-16:1) => 2 H+ + phosphate + 1-phosphatidyl-1D-myo-inositol (1-16:1, 2-16:1) in the endoplasmic reticulum membrane. PI 3-P phosphatase (1-16:1, 2-16:1), ER membrane (EC 3.1.3.-), encoded by SAC1 [YKL212W]. PMID 22345606. model.S(1281,1803) curated (PR #222)
- H2O + 1-phosphatidyl-1D-myo-inositol 3-phosphate (1-18:0, 2-16:1) => 2 H+ + phosphate + 1-phosphatidyl-1D-myo-inositol (1-18:0, 2-16:1) in the endoplasmic reticulum membrane. PI 3-P phosphatase (1-18:0, 2-16:1), ER membrane (EC 3.1.3.-), encoded by SAC1 [YKL212W]. PMID 22345606. model.S(1281,1804) curated (PR #222)
- H2O + 1-phosphatidyl-1D-myo-inositol 3-phosphate (1-18:1, 2-16:1) => 2 H+ + phosphate + 1-phosphatidyl-1D-myo-inositol (1-18:1, 2-16:1) in the endoplasmic reticulum membrane. PI 3-P phosphatase (1-18:1, 2-16:1), ER membrane (EC 3.1.3.-), encoded by SAC1 [YKL212W]. PMID 22345606. model.S(1281,1805) curated (PR #222)
- H2O + 1-phosphatidyl-1D-myo-inositol 3-phosphate (1-16:0, 2-18:1) => 2 H+ + phosphate + 1-phosphatidyl-1D-myo-inositol (1-16:0, 2-18:1) in the endoplasmic reticulum membrane. PI 3-P phosphatase (1-16:0, 2-18:1), ER membrane (EC 3.1.3.-), encoded by SAC1 [YKL212W]. PMID 22345606. model.S(1281,1806) curated (PR #222)
- H2O + 1-phosphatidyl-1D-myo-inositol 3-phosphate (1-16:1, 2-18:1) => 2 H+ + phosphate + 1-phosphatidyl-1D-myo-inositol (1-16:1, 2-18:1) in the endoplasmic reticulum membrane. PI 3-P phosphatase (1-16:1, 2-18:1), ER membrane (EC 3.1.3.-), encoded by SAC1 [YKL212W]. PMID 22345606. model.S(1281,1807) curated (PR #222)
- H2O + 1-phosphatidyl-1D-myo-inositol 3-phosphate (1-18:0, 2-18:1) => 2 H+ + phosphate + 1-phosphatidyl-1D-myo-inositol (1-18:0, 2-18:1) in the endoplasmic reticulum membrane. PI 3-P phosphatase (1-18:0, 2-18:1), ER membrane (EC 3.1.3.-), encoded by SAC1 [YKL212W]. PMID 22345606. model.S(1281,1808) curated (PR #222)
- H2O + 1-phosphatidyl-1D-myo-inositol 3-phosphate (1-18:1, 2-18:1) => 2 H+ + phosphate + 1-phosphatidyl-1D-myo-inositol (1-18:1, 2-18:1) in the endoplasmic reticulum membrane. PI 3-P phosphatase (1-18:1, 2-18:1), ER membrane (EC 3.1.3.-), encoded by SAC1 [YKL212W]. PMID 22345606. model.S(1281,1809) curated (PR #222)
- H2O + 1-phosphatidyl-1D-myo-inositol 3-phosphate (1-16:0, 2-16:1) => phosphate + 2 H+ + 1-phosphatidyl-1D-myo-inositol (1-16:0, 2-16:1) in the Golgi membrane. PI 3-P phosphatase (1-16:0, 2-16:1), Golgi membrane (EC 3.1.3.-), encoded by SAC1 [YKL212W]. PMID 22345606. model.S(1640,1810) curated (PR #222)
- H2O + 1-phosphatidyl-1D-myo-inositol 3-phosphate (1-16:1, 2-16:1) => phosphate + 2 H+ + 1-phosphatidyl-1D-myo-inositol (1-16:1, 2-16:1) in the Golgi membrane. PI 3-P phosphatase (1-16:1, 2-16:1), Golgi membrane (EC 3.1.3.-), encoded by SAC1 [YKL212W]. PMID 22345606. model.S(1640,1811) curated (PR #222)
- H2O + 1-phosphatidyl-1D-myo-inositol 3-phosphate (1-18:0, 2-16:1) => phosphate + 2 H+ + 1-phosphatidyl-1D-myo-inositol (1-18:0, 2-16:1) in the Golgi membrane. PI 3-P phosphatase (1-18:0, 2-16:1), Golgi membrane (EC 3.1.3.-), encoded by SAC1 [YKL212W]. PMID 22345606. model.S(1640,1812) curated (PR #222)
- H2O + 1-phosphatidyl-1D-myo-inositol 3-phosphate (1-18:1, 2-16:1) => phosphate + 2 H+ + 1-phosphatidyl-1D-myo-inositol (1-18:1, 2-16:1) in the Golgi membrane. PI 3-P phosphatase (1-18:1, 2-16:1), Golgi membrane (EC 3.1.3.-), encoded by SAC1 [YKL212W]. PMID 22345606. model.S(1640,1813) curated (PR #222)
- H2O + 1-phosphatidyl-1D-myo-inositol 3-phosphate (1-16:0, 2-18:1) => phosphate + 2 H+ + 1-phosphatidyl-1D-myo-inositol (1-16:0, 2-18:1) in the Golgi membrane. PI 3-P phosphatase (1-16:0, 2-18:1), Golgi membrane (EC 3.1.3.-), encoded by SAC1 [YKL212W]. PMID 22345606. model.S(1640,1814) curated (PR #222)
- H2O + 1-phosphatidyl-1D-myo-inositol 3-phosphate (1-16:1, 2-18:1) => phosphate + 2 H+ + 1-phosphatidyl-1D-myo-inositol (1-16:1, 2-18:1) in the Golgi membrane. PI 3-P phosphatase (1-16:1, 2-18:1), Golgi membrane (EC 3.1.3.-), encoded by SAC1 [YKL212W]. PMID 22345606. model.S(1640,1815) curated (PR #222)
- H2O + 1-phosphatidyl-1D-myo-inositol 3-phosphate (1-18:0, 2-18:1) => phosphate + 2 H+ + 1-phosphatidyl-1D-myo-inositol (1-18:0, 2-18:1) in the Golgi membrane. PI 3-P phosphatase (1-18:0, 2-18:1), Golgi membrane (EC 3.1.3.-), encoded by SAC1 [YKL212W]. PMID 22345606. model.S(1640,1816) curated (PR #222)
- H2O + 1-phosphatidyl-1D-myo-inositol 3-phosphate (1-18:1, 2-18:1) => phosphate + 2 H+ + 1-phosphatidyl-1D-myo-inositol (1-18:1, 2-18:1) in the Golgi membrane. PI 3-P phosphatase (1-18:1, 2-18:1), Golgi membrane (EC 3.1.3.-), encoded by SAC1 [YKL212W]. PMID 22345606. model.S(1640,1817) curated (PR #222)
- H2O + 1-phosphatidyl-1D-myo-inositol 4-phosphate (1-16:0, 2-16:1) => phosphate + 2 H+ + 1-phosphatidyl-1D-myo-inositol (1-16:0, 2-16:1) in the Golgi membrane. PI 4-P phosphatase (1-16:0, 2-16:1), Golgi membrane (EC 3.1.3.-), encoded by SAC1 [YKL212W]. PMID 22345606. model.S(1640,1842) curated (PR #222)
- H2O + 1-phosphatidyl-1D-myo-inositol 4-phosphate (1-16:1, 2-16:1) => phosphate + 2 H+ + 1-phosphatidyl-1D-myo-inositol (1-16:1, 2-16:1) in the Golgi membrane. PI 4-P phosphatase (1-16:1, 2-16:1), Golgi membrane (EC 3.1.3.-), encoded by SAC1 [YKL212W]. PMID 22345606. model.S(1640,1843) curated (PR #222)
- H2O + 1-phosphatidyl-1D-myo-inositol 4-phosphate (1-18:0, 2-16:1) => phosphate + 2 H+ + 1-phosphatidyl-1D-myo-inositol (1-18:0, 2-16:1) in the Golgi membrane. PI 4-P phosphatase (1-18:0, 2-16:1), Golgi membrane (EC 3.1.3.-), encoded by SAC1 [YKL212W]. PMID 22345606. model.S(1640,1844) curated (PR #222)
- H2O + 1-phosphatidyl-1D-myo-inositol 4-phosphate (1-18:1, 2-16:1) => phosphate + 2 H+ + 1-phosphatidyl-1D-myo-inositol (1-18:1, 2-16:1) in the Golgi membrane. PI 4-P phosphatase (1-18:1, 2-16:1), Golgi membrane (EC 3.1.3.-), encoded by SAC1 [YKL212W]. PMID 22345606. model.S(1640,1845) curated (PR #222)
- H2O + 1-phosphatidyl-1D-myo-inositol 4-phosphate (1-16:0, 2-18:1) => phosphate + 2 H+ + 1-phosphatidyl-1D-myo-inositol (1-16:0, 2-18:1) in the Golgi membrane. PI 4-P phosphatase (1-16:0, 2-18:1), Golgi membrane (EC 3.1.3.-), encoded by SAC1 [YKL212W]. PMID 22345606. model.S(1640,1846) curated (PR #222)
- H2O + 1-phosphatidyl-1D-myo-inositol 4-phosphate (1-16:1, 2-18:1) => phosphate + 2 H+ + 1-phosphatidyl-1D-myo-inositol (1-16:1, 2-18:1) in the Golgi membrane. PI 4-P phosphatase (1-16:1, 2-18:1), Golgi membrane (EC 3.1.3.-), encoded by SAC1 [YKL212W]. PMID 22345606. model.S(1640,1847) curated (PR #222)
- H2O + 1-phosphatidyl-1D-myo-inositol 4-phosphate (1-18:0, 2-18:1) => phosphate + 2 H+ + 1-phosphatidyl-1D-myo-inositol (1-18:0, 2-18:1) in the Golgi membrane. PI 4-P phosphatase (1-18:0, 2-18:1), Golgi membrane (EC 3.1.3.-), encoded by SAC1 [YKL212W]. PMID 22345606. model.S(1640,1848) curated (PR #222)
- H2O + 1-phosphatidyl-1D-myo-inositol 4-phosphate (1-18:1, 2-18:1) => phosphate + 2 H+ + 1-phosphatidyl-1D-myo-inositol (1-18:1, 2-18:1) in the Golgi membrane. PI 4-P phosphatase (1-18:1, 2-18:1), Golgi membrane (EC 3.1.3.-), encoded by SAC1 [YKL212W]. PMID 22345606. model.S(1640,1849) curated (PR #222)
- H2O + 1-phosphatidyl-1D-myo-inositol 3,5-bisphosphate (1-16:0, 2-16:1) => 2 H+ + 1-phosphatidyl-1D-myo-inositol 3-phosphate (1-16:0, 2-16:1) + phosphate in the cell envelope. PI 3,5-P2 phosphatase (1-16:0, 2-16:1), cell envelope (EC 3.1.3.-, 3.1.3.36), encoded by INP52 [YNL106C] or INP53 [YOR109W]. PMID 22345606. model.S(600,1850) curated (PR #222)
- H2O + 1-phosphatidyl-1D-myo-inositol 3-phosphate (1-16:0, 2-16:1) => 2 H+ + 1-phosphatidyl-1D-myo-inositol (1-16:0, 2-16:1) + phosphate in the cell envelope. PI 3-P phosphatase (1-16:0, 2-16:1), cell envelope (EC 3.1.3.-, 3.1.3.36), encoded by INP52 [YNL106C] or INP53 [YOR109W]. PMID 22345606. model.S(600,1786) curated (PR #222)
- H+ + ATP + 1-phosphatidyl-1D-myo-inositol (1-16:0, 2-16:1) => ADP + 1-phosphatidyl-1D-myo-inositol 4-phosphate (1-16:0, 2-16:1) in the cell envelope. phosphatidylinositol 4-kinase (1-16:0, 2-16:1), cell envelope (EC 2.7.1.67), encoded by LSB6 [YJL100W] or STT4 [YLR305C]. PMID 22345606. model.S(600,1504) curated (PR #222)
- 1-phosphatidyl-1D-myo-inositol 4-phosphate (1-16:0, 2-16:1) + H2O => 2 H+ + 1-phosphatidyl-1D-myo-inositol (1-16:0, 2-16:1) + phosphate in the cell envelope. PI 4-P phosphatase (1-16:0, 2-16:1), cell envelope (EC 3.1.3.-, 3.1.3.36), encoded by INP52 [YNL106C] or INP53 [YOR109W]. PMID 22345606. model.S(600,1818) curated (PR #222)
- H2O + 1-phosphatidyl-1D-myo-inositol 3,5-bisphosphate (1-16:1, 2-16:1) => 2 H+ + phosphate + 1-phosphatidyl-1D-myo-inositol 3-phosphate (1-16:1, 2-16:1) in the cell envelope. PI 3,5-P2 phosphatase (1-16:1, 2-16:1), cell envelope (EC 3.1.3.-, 3.1.3.36), encoded by INP52 [YNL106C] or INP53 [YOR109W]. PMID 22345606. model.S(600,1851) curated (PR #222)
- H2O + 1-phosphatidyl-1D-myo-inositol 3-phosphate (1-16:1, 2-16:1) => 2 H+ + 1-phosphatidyl-1D-myo-inositol (1-16:1, 2-16:1) + phosphate in the cell envelope. PI 3-P phosphatase (1-16:1, 2-16:1), cell envelope (EC 3.1.3.-, 3.1.3.36), encoded by INP52 [YNL106C] or INP53 [YOR109W]. PMID 22345606. model.S(600,1787) curated (PR #222)
- H+ + ATP + 1-phosphatidyl-1D-myo-inositol (1-16:1, 2-16:1) => ADP + 1-phosphatidyl-1D-myo-inositol 4-phosphate (1-16:1, 2-16:1) in the cell envelope. phosphatidylinositol 4-kinase (1-16:1, 2-16:1), cell envelope (EC 2.7.1.67), encoded by LSB6 [YJL100W] or STT4 [YLR305C]. PMID 22345606. model.S(600,1505) curated (PR #222)
- 1-phosphatidyl-1D-myo-inositol 4-phosphate (1-16:1, 2-16:1) + H2O => 2 H+ + 1-phosphatidyl-1D-myo-inositol (1-16:1, 2-16:1) + phosphate in the cell envelope. PI 4-P phosphatase (1-16:1, 2-16:1), cell envelope (EC 3.1.3.-, 3.1.3.36), encoded by INP52 [YNL106C] or INP53 [YOR109W]. PMID 22345606. model.S(600,1819) curated (PR #222)
- H2O + 1-phosphatidyl-1D-myo-inositol 3,5-bisphosphate (1-18:0, 2-16:1) => 2 H+ + phosphate + 1-phosphatidyl-1D-myo-inositol 3-phosphate (1-18:0, 2-16:1) in the cell envelope. PI 3,5-P2 phosphatase (1-18:0, 2-16:1), cell envelope (EC 3.1.3.-, 3.1.3.36), encoded by INP52 [YNL106C] or INP53 [YOR109W]. PMID 22345606. model.S(600,1852) curated (PR #222)
- H2O + 1-phosphatidyl-1D-myo-inositol 3-phosphate (1-18:0, 2-16:1) => 2 H+ + 1-phosphatidyl-1D-myo-inositol (1-18:0, 2-16:1) + phosphate in the cell envelope. PI 3-P phosphatase (1-18:0, 2-16:1), cell envelope (EC 3.1.3.-, 3.1.3.36), encoded by INP52 [YNL106C] or INP53 [YOR109W]. PMID 22345606. model.S(600,1788) curated (PR #222)
- H+ + ATP + 1-phosphatidyl-1D-myo-inositol (1-18:0, 2-16:1) => ADP + 1-phosphatidyl-1D-myo-inositol 4-phosphate (1-18:0, 2-16:1) in the cell envelope. phosphatidylinositol 4-kinase (1-18:0, 2-16:1), cell envelope (EC 2.7.1.67), encoded by LSB6 [YJL100W] or STT4 [YLR305C]. PMID 22345606. model.S(600,1506) curated (PR #222)
- 1-phosphatidyl-1D-myo-inositol 4-phosphate (1-18:0, 2-16:1) + H2O => 2 H+ + 1-phosphatidyl-1D-myo-inositol (1-18:0, 2-16:1) + phosphate in the cell envelope. PI 4-P phosphatase (1-18:0, 2-16:1), cell envelope (EC 3.1.3.-, 3.1.3.36), encoded by INP52 [YNL106C] or INP53 [YOR109W]. PMID 22345606. model.S(600,1820) curated (PR #222)
- H2O + 1-phosphatidyl-1D-myo-inositol 3,5-bisphosphate (1-18:1, 2-16:1) => 2 H+ + phosphate + 1-phosphatidyl-1D-myo-inositol 3-phosphate (1-18:1, 2-16:1) in the cell envelope. PI 3,5-P2 phosphatase (1-18:1, 2-16:1), cell envelope (EC 3.1.3.-, 3.1.3.36), encoded by INP52 [YNL106C] or INP53 [YOR109W]. PMID 22345606. model.S(600,1853) curated (PR #222)
- H2O + 1-phosphatidyl-1D-myo-inositol 3-phosphate (1-18:1, 2-16:1) => 2 H+ + 1-phosphatidyl-1D-myo-inositol (1-18:1, 2-16:1) + phosphate in the cell envelope. PI 3-P phosphatase (1-18:1, 2-16:1), cell envelope (EC 3.1.3.-, 3.1.3.36), encoded by INP52 [YNL106C] or INP53 [YOR109W]. PMID 22345606. model.S(600,1789) curated (PR #222)
- H+ + ATP + 1-phosphatidyl-1D-myo-inositol (1-18:1, 2-16:1) => ADP + 1-phosphatidyl-1D-myo-inositol 4-phosphate (1-18:1, 2-16:1) in the cell envelope. phosphatidylinositol 4-kinase (1-18:1, 2-16:1), cell envelope (EC 2.7.1.67), encoded by LSB6 [YJL100W] or STT4 [YLR305C]. PMID 22345606. model.S(600,1507) curated (PR #222)
- 1-phosphatidyl-1D-myo-inositol 4-phosphate (1-18:1, 2-16:1) + H2O => 2 H+ + 1-phosphatidyl-1D-myo-inositol (1-18:1, 2-16:1) + phosphate in the cell envelope. PI 4-P phosphatase (1-18:1, 2-16:1), cell envelope (EC 3.1.3.-, 3.1.3.36), encoded by INP52 [YNL106C] or INP53 [YOR109W]. PMID 22345606. model.S(600,1821) curated (PR #222)
- H2O + 1-phosphatidyl-1D-myo-inositol 3,5-bisphosphate (1-16:0, 2-18:1) => 2 H+ + phosphate + 1-phosphatidyl-1D-myo-inositol 3-phosphate (1-16:0, 2-18:1) in the cell envelope. PI 3,5-P2 phosphatase (1-16:0, 2-18:1), cell envelope (EC 3.1.3.-, 3.1.3.36), encoded by INP52 [YNL106C] or INP53 [YOR109W]. PMID 22345606. model.S(600,1854) curated (PR #222)
- H2O + 1-phosphatidyl-1D-myo-inositol 3-phosphate (1-16:0, 2-18:1) => 2 H+ + 1-phosphatidyl-1D-myo-inositol (1-16:0, 2-18:1) + phosphate in the cell envelope. PI 3-P phosphatase (1-16:0, 2-18:1), cell envelope (EC 3.1.3.-, 3.1.3.36), encoded by INP52 [YNL106C] or INP53 [YOR109W]. PMID 22345606. model.S(600,1790) curated (PR #222)
- H+ + ATP + 1-phosphatidyl-1D-myo-inositol (1-16:0, 2-18:1) => ADP + 1-phosphatidyl-1D-myo-inositol 4-phosphate (1-16:0, 2-18:1) in the cell envelope. phosphatidylinositol 4-kinase (1-16:0, 2-18:1), cell envelope (EC 2.7.1.67), encoded by LSB6 [YJL100W] or STT4 [YLR305C]. PMID 22345606. model.S(600,1508) curated (PR #222)
- 1-phosphatidyl-1D-myo-inositol 4-phosphate (1-16:0, 2-18:1) + H2O => 2 H+ + 1-phosphatidyl-1D-myo-inositol (1-16:0, 2-18:1) + phosphate in the cell envelope. PI 4-P phosphatase (1-16:0, 2-18:1), cell envelope (EC 3.1.3.-, 3.1.3.36), encoded by INP52 [YNL106C] or INP53 [YOR109W]. PMID 22345606. model.S(600,1822) curated (PR #222)
- H2O + 1-phosphatidyl-1D-myo-inositol 3,5-bisphosphate (1-16:1, 2-18:1) => 2 H+ + phosphate + 1-phosphatidyl-1D-myo-inositol 3-phosphate (1-16:1, 2-18:1) in the cell envelope. PI 3,5-P2 phosphatase (1-16:1, 2-18:1), cell envelope (EC 3.1.3.-, 3.1.3.36), encoded by INP52 [YNL106C] or INP53 [YOR109W]. PMID 22345606. model.S(600,1855) curated (PR #222)
- H2O + 1-phosphatidyl-1D-myo-inositol 3-phosphate (1-16:1, 2-18:1) => 2 H+ + 1-phosphatidyl-1D-myo-inositol (1-16:1, 2-18:1) + phosphate in the cell envelope. PI 3-P phosphatase (1-16:1, 2-18:1), cell envelope (EC 3.1.3.-, 3.1.3.36), encoded by INP52 [YNL106C] or INP53 [YOR109W]. PMID 22345606. model.S(600,1791) curated (PR #222)
- H+ + ATP + 1-phosphatidyl-1D-myo-inositol (1-16:1, 2-18:1) => ADP + 1-phosphatidyl-1D-myo-inositol 4-phosphate (1-16:1, 2-18:1) in the cell envelope. phosphatidylinositol 4-kinase (1-16:1, 2-18:1), cell envelope (EC 2.7.1.67), encoded by LSB6 [YJL100W] or STT4 [YLR305C]. PMID 22345606. model.S(600,1509) curated (PR #222)
- 1-phosphatidyl-1D-myo-inositol 4-phosphate (1-16:1, 2-18:1) + H2O => 2 H+ + 1-phosphatidyl-1D-myo-inositol (1-16:1, 2-18:1) + phosphate in the cell envelope. PI 4-P phosphatase (1-16:1, 2-18:1), cell envelope (EC 3.1.3.-, 3.1.3.36), encoded by INP52 [YNL106C] or INP53 [YOR109W]. PMID 22345606. model.S(600,1823) curated (PR #222)
- H2O + 1-phosphatidyl-1D-myo-inositol 3,5-bisphosphate (1-18:0, 2-18:1) => 2 H+ + phosphate + 1-phosphatidyl-1D-myo-inositol 3-phosphate (1-18:0, 2-18:1) in the cell envelope. PI 3,5-P2 phosphatase (1-18:0, 2-18:1), cell envelope (EC 3.1.3.-, 3.1.3.36), encoded by INP52 [YNL106C] or INP53 [YOR109W]. PMID 22345606. model.S(600,1856) curated (PR #222)
- H2O + 1-phosphatidyl-1D-myo-inositol 3-phosphate (1-18:0, 2-18:1) => 2 H+ + 1-phosphatidyl-1D-myo-inositol (1-18:0, 2-18:1) + phosphate in the cell envelope. PI 3-P phosphatase (1-18:0, 2-18:1), cell envelope (EC 3.1.3.-, 3.1.3.36), encoded by INP52 [YNL106C] or INP53 [YOR109W]. PMID 22345606. model.S(600,1792) curated (PR #222)